AGORA2 Bacillus thuringiensis IBL 200: Reactions with no subsystem
Organism: Bacillus thuringiensis IBL 200
26 reactions and 59 genes.

1. ATP synthase (four protons for one ATP) (ATPS4), EC 3.6.3.14
   ADP [cytosol] + 4 H+ [extracellular space] + phosphate [cytosol] → ATP [cytosol] + H2O [cytosol] + 3 H+ [cytosol]
   Genes: unknown gene and BTHUR0013_RS25795 and unknown gene and BTHUR0013_RS25800 and unknown gene and BTHUR0013_RS25790 and (BTHUR0013_RS16075 or BTHUR0013_RS23205 or BTHUR0013_RS04495 or BTHUR0013_RS25770) and BTHUR0013_RS25805 and BTHUR0013_RS25810

2. cytochrome oxidase bd (ubiquinol-8: 2 protons) (CYTBD), EC 1.10.3.14
   2 H+ [cytosol] + 0.5 O2 [cytosol] + Ubiquinol-8 [cytosol] → H2O [cytosol] + 2 H+ [extracellular space] + Ubiquinone-8 [cytosol]
   Genes: 527019.3.3018_17.peg or 527019.3.3019_19.peg or 527019.3.6143_19.peg or 527019.3.6484_17.peg or 527019.3.6485_19.peg

3. menaquinol oxidase (7:2 protons) (CYTB_B3), EC 1.10.3.12
   4 H+ [cytosol] + Menaquinol 7 [cytosol] + 0.5 O2 [cytosol] → H2O [cytosol] + 4 H+ [extracellular space] + Menaquinone 7 [cytosol]
   Genes: BTHUR0013_RS03255 and BTHUR0013_RS03270 and BTHUR0013_RS03265 and BTHUR0013_RS03260

4. Cytochrome-c reductase (menaquinol 7: 3 protons) (CYOR3), EC 1.10.2.2
   2 Ferricytochrome c [cytosol] + H+ [cytosol] + Menaquinol 7 [cytosol] ⇌ 2 Ferrocytochrome C [cytosol] + 3 H+ [extracellular space] + Menaquinone 7 [cytosol]
   Genes: BTHUR0013_RS07155 and BTHUR0013_RS07145 and BTHUR0013_RS07150

5. cytochrome-c oxidase (2 protons) (CYO1b), EC 1.9.3.1
   2 Ferrocytochrome C + 2 H+ + 0.5 O2 → 2 Ferricytochrome c + H2O  (cytosol)
   Genes: BTHUR0013_RS18170 or BTHUR0013_RS18185 or BTHUR0013_RS18175 or BTHUR0013_RS18180

6. cytochrome-c oxidase (H+/e- = 2) (CYOO3), EC 1.9.3.1
   2 Ferrocytochrome C [cytosol] + 6 H+ [cytosol] + 0.5 O2 [cytosol] → 2 Ferricytochrome c [cytosol] + H2O [cytosol] + 4 H+ [extracellular space]
   Genes: BTHUR0013_RS18185 and BTHUR0013_RS18180 and BTHUR0013_RS18175 and BTHUR0013_RS18170

7. FMNH2-dependent monooxygenase (FDMO), EC 1.14.14.5
   Reduced FMN + Isethionic acid + O2 → FMN + glycolaldehyde + H2O + H+ + Sulfite  (cytosol)
   Genes: BTHUR0013_RS13885 or BTHUR0013_RS15765

8. FMNH2-dependent monooxygenase (methanesulfonate) (FDMO2), EC 1.14.14.34, 1.14.14.5, 1.14.14.
   Reduced FMN + methanesulfonate + O2 → formaldehyde + FMN + H2O + H+ + Sulfite  (cytosol)
   Genes: BTHUR0013_RS15765 or BTHUR0013_RS13885

9. FMNH2-dependent monooxygenase (ethanesulfonate) (FDMO3)
   ethanesulfonate + Reduced FMN + O2 → Acetaldehyde + FMN + H2O + H+ + Sulfite  (cytosol)
   Genes: BTHUR0013_RS15765 or BTHUR0013_RS13885

10. FMNH2-dependent monooxygenase (butanesulfonate) (FDMO4), EC 1.14.14.5
   butanesulfonate + Reduced FMN + O2 → Butanal + FMN + H2O + H+ + Sulfite  (cytosol)
   Genes: BTHUR0013_RS13885 or BTHUR0013_RS15765

11. FMN-dependent monooxygenase (hexanesulfonate) (FDMO5)
   Reduced FMN + hexanesulfonate + O2 → FMN + H2O + H+ + hexanal + Sulfite  (cytosol)
   Genes: BTHUR0013_RS15765 or BTHUR0013_RS13885

12. FMNH2-dependent monooxygenase (sulfoacetate) (FDMO6)
   Reduced FMN + O2 + sulfoacetate → FMN + glyoxylate + H2O + H+ + Sulfite  (cytosol)
   Genes: BTHUR0013_RS13885 or BTHUR0013_RS15765

13. hydrogenase (ubiquinone-8: 2 protons) (HYD1), EC 1.12.99.6
   Hydrogen [cytosol] + 2 H+ [cytosol] + Ubiquinone-8 [cytosol] → 2 H+ [extracellular space] + Ubiquinol-8 [cytosol]
   Genes: unknown gene and (BTHUR0013_RS09225 or BTHUR0013_RS32065 or BTHUR0013_RS25430) and unknown genes and BTHUR0013_RS28820

14. NADH dehydrogenase (ubiquinone-8 ) (NADH5), EC 1.6.5.3
   H+ + NADH + Ubiquinone-8 → NAD+ + Ubiquinol-8  (cytosol)
   Genes: (BTHUR0013_RS24730 or BTHUR0013_RS24095 or BTHUR0013_RS33760 or BTHUR0013_RS05495 or BTHUR0013_RS24795) or BTHUR0013_RS15400

15. NADH dehydrogenase (ubiquinone-8 & 3.5 protons) (NADH6), EC 1.6.5.3
   4.5 H+ [cytosol] + NADH [cytosol] + Ubiquinone-8 [cytosol] → 3.5 H+ [extracellular space] + NAD+ [cytosol] + Ubiquinol-8 [cytosol]
   Genes: BTHUR0013_RS09655 or (BTHUR0013_RS25865 and BTHUR0013_RS25870 and BTHUR0013_RS25875 and BTHUR0013_RS25835 and BTHUR0013_RS25850 and BTHUR0013_RS25845 and BTHUR0013_RS25880 and BTHUR0013_RS25830 and BTHUR0013_RS25840 and BTHUR0013_RS25860 and unknown gene and BTHUR0013_RS25855 and unknown genes

16. NADH dehydrogenase (demethylmenaquinone-8 & 2.8 protons) (NADH8), EC 1.6.5.3
   2-Demethylmenaquinone 8 [cytosol] + 3.8 H+ [cytosol] + NADH [cytosol] → 2-Demethylmenaquinol 8 [cytosol] + 2.8 H+ [extracellular space] + NAD+ [cytosol]
   Genes: BTHUR0013_RS09655

17. NADH dehydrogenase (demethylmenaquinone-8 & 0 protons) (NADH9), EC 1.6.5.3
   2-Demethylmenaquinone 8 + H+ + NADH → 2-Demethylmenaquinol 8 + NAD+  (cytosol)
   Genes: (BTHUR0013_RS24730 or BTHUR0013_RS24095 or BTHUR0013_RS33760 or BTHUR0013_RS24795 or BTHUR0013_RS05495) or BTHUR0013_RS15400

18. Nitrate reductase (Ubiquinol-8) (NO3R1), EC 1.7.99.4
   2 H+ [cytosol] + Nitrate [cytosol] + Ubiquinol-8 [cytosol] → H2O [cytosol] + 2 H+ [extracellular space] + Nitrite [cytosol] + Ubiquinone-8 [cytosol]
   Genes: 527019.3.3188_3.peg or 527019.3.3189_4.peg or 527019.3.3190_2.peg or 527019.3.3191_1.peg

19. nitrite Reductase (NADH) (NTRIR2x), EC 1.7.1.15
   5 H+ + 3 NADH + Nitrite → 2 H2O + 3 NAD+ + Ammonium  (cytosol)
   Genes: 527019.3.3173_49.peg or 527019.3.3174_52.peg

20. Nitrite reductase (NADP) (NTRIR2y), EC 1.7.1.4
   5 H+ + 3 NADPH + Nitrite → 2 H2O + 3 NADP+ + Ammonium  (cytosol)
   Genes: 527019.3.3173_49.peg or 527019.3.3174_52.peg

21. Cytochrome oxidase, proton pump (Menaquinol) (CYOmq), EC 1.10.3.12
   4 H+ [cytosol] + Menaquinol 8 [cytosol] + 0.5 O2 [cytosol] → H2O [cytosol] + 4 H+ [extracellular space] + Menaquinone 8 [cytosol]
   Genes: 527019.3.4957_5.peg or 527019.3.4958_6.peg or 527019.3.4959_7.peg or 527019.3.4960_8.peg

22. NADH dehydrogenase (menaquinone-8 & 0 protons) (NADH10), EC 1.6.5.3
   H+ + Menaquinone 8 + NADH → Menaquinol 8 + NAD+  (cytosol)
   Genes: (BTHUR0013_RS33760 or BTHUR0013_RS24095 or BTHUR0013_RS05495 or BTHUR0013_RS24795 or BTHUR0013_RS24730) or BTHUR0013_RS15400

23. cytochrome oxidase bd (menaquinol-8: 2 protons) (CYTBD2), EC 1.10.3.12
   2 H+ [cytosol] + Menaquinol 8 [cytosol] + 0.5 O2 [cytosol] → H2O [cytosol] + 2 H+ [extracellular space] + Menaquinone 8 [cytosol]
   Genes: 527019.3.3018_17.peg or 527019.3.3019_19.peg or 527019.3.6143_19.peg or 527019.3.6484_17.peg or 527019.3.6485_19.peg

24. NADH dehydrogenase (menaquinone-8 & 2 protons) (NADH7), EC 1.6.5.3
   3 H+ [cytosol] + Menaquinone 8 [cytosol] + NADH [cytosol] → 2 H+ [extracellular space] + Menaquinol 8 [cytosol] + NAD+ [cytosol]
   Genes: BTHUR0013_RS09655

25. Nitrate reductase (Menaquinol-8) (NO3R2), EC 1.7.99.4
   2 H+ [cytosol] + Menaquinol 8 [cytosol] + Nitrate [cytosol] → H2O [cytosol] + 2 H+ [extracellular space] + Menaquinone 8 [cytosol] + Nitrite [cytosol]
   Genes: 527019.3.3188_3.peg or 527019.3.3189_4.peg or 527019.3.3190_2.peg or 527019.3.3191_1.peg

26. bio1
   0.0079397 10-Formyltetrahydrofolate + 0.0079397 2-Demethylmenaquinone 8 + 0.0079397 5-Methyltetrahydrofolate + 0.0079397 acyl carrier protein + 0.0018061 Peptidoglycan polymer (n subunits) + 0.0079397 Adenosylcobalamin + 0.0018061 Anteisoheptadecanoyllipoteichoic acid (n=24), linked, unsubstituted + 0.0018061 Anteisoheptadecanoyllipoteichoic acid (n=24), linked, N-acetyl-D-glucosamine + 0.0018061 Anteisoheptadecanoyllipoteichoic acid (n=24), linked, D-alanine substituted + 0.0018061 Anteisoheptadecanoyllipoteichoic acid (n=24), linked, glucose substituted + 0.26756 L-alanine + 0.0079397 S-Adenosyl-L-methionine + 0.1934 L-arginine + 0.14833 L-asparagine + 0.14833 L-aspartate + 41.2914 ATP + 0.0079397 calcium(2+) + 0.0079397 Chloride + 0.0085871 cardiolipin (tetraoctadecanoyl, n-C18:0) + 0.0085871 cardiolipin (14-methyl-hexadecanoyl, anteiso-C17) + 0.0085871 cardiolipin (15-methyl-hexadecanoyl, iso-C17) + 0.0079397 CoA + 0.0079397 Co2+ + 0.026124 CTP + 0.0079397 Cu2+ + 0.056954 L-cysteine + 0.017524 dATP + 0.0093534 dCTP + 0.0093534 dGTP + DNA replication + 0.017524 dTTP + 0.0079397 FAD + 0.0079397 Fe2+ + 0.0079397 Fe3+ + 0.261 L-glutamine + 0.261 L-glutamate + 0.40933 Glycine + 0.0018061 glycerol teichoic acid (n=45), linked, unsubstituted + 0.0018061 glycerol teichoic acid (n=45), linked, D-ala substituted + 0.0018061 glycerol teichoic acid (n=45), linked, glucose substituted + 0.0079397 Reduced glutathione + 0.042403 GTP + 41.257 H+ + 0.081948 L-histidine + 0.0018061 Isoheptadecanoyllipoteichoic acid (n=24), linked, unsubstituted + 0.0018061 Isoheptadecanoyllipoteichoic acid (n=24), linked, N-acetyl-D-glucosamine + 0.0018061 Isoheptadecanoyllipoteichoic acid (n=24), linked, D-alanine substituted + 0.0018061 Isoheptadecanoyllipoteichoic acid (n=24), linked, glucose substituted + 0.27043 L-isoleucine + 0.0079397 potassium + 0.34746 L-leucine + 0.3237 L-lysine + 0.1135 L-methionine + 0.0079397 magnesium + 0.0079397 Mn2+ + 0.0079397 Menaquinone 8 + 0.0079397 NAD+ + 0.0079397 NADP+ + 0.0085871 phosphatidylethanolamine (dioctadecanoyl, n-C18:0) + 0.0085871 Phosphatidylethanolamine (14-methyl-hexadecanoyl, anteiso-C17) + 0.0085871 Phosphatidylethanolamine (15-methyl-hexadecanoyl, iso-C17) + 0.0085871 Phosphatidylglycerol (dioctadecanoyl, n-C18:0) + 0.0085871 Phosphatidylglycerol (14-methyl-hexadecanoyl, anteiso-C17) + 0.0085871 Phosphatidylglycerol (15-methyl-hexadecanoyl, iso-C17) + 0.17619 L-phenylalanine + 0.0079397 Protoheme + 0.16103 L-proline + Protein biosynthesis + 0.0079397 Putrescine + 0.0079397 Pyridoxal 5-phosphate + 0.0079397 Ubiquinone-8 + 0.0079397 Riboflavin + RNA transcription + 0.21675 L-serine + 0.0079397 Siroheme + 0.0079397 sulfate + 0.0079397 Spermidine + 0.0018061 Stearoyllipoteichoic acid (n=24), linked, unsubstituted + 0.0018061 Stearoyllipoteichoic acid (n=24), linked, N-acetyl-D-glucosamine + 0.0018061 Stearoyllipoteichoic acid (n=24), linked, D-alanine substituted + 0.0018061 Stearoyllipoteichoic acid (n=24), linked, glucose substituted + 0.0018061 minor teichoic acid (acetylgalactosamine glucose phosphate, n=30) + 0.001806 teichuronic acid (GlcA + GalNac, 45 repeating unit) + 0.0079397 5,6,7,8-Tetrahydrofolate + 0.0079397 Thiamine diphosphate + 0.18684 L-threonine + 0.054496 L-tryptophan + 0.11104 L-tyrosine + 0.0018061 Undecaprenyl diphosphate + 0.001806 UDP-D-glucuronate + 0.028225 UTP + 0.30772 L-valine + 0.0079397 Zinc → 0.0072242 Peptidoglycan polymer (n-1 subunits) + 41.257 ADP + 0.0079397 apoprotein + Produced biomass + 0.0079397 Cobinamide + 0.0079397 5,6-Dimethylbenzimidazole + 45.354 H2O + 41.2491 phosphate + 0.1849 Diphosphate  (cytosol)